One subsystem of Path2Models BMID000000140758, a genome-scale metabolic model of Chlamydia trachomatis (strain D/UW-3/Cx): 15 reactions and 20 genes.
The model assigns no subsystems; reactions are grouped by the KEGG pathway of their KEGG reaction, so a group may be only a fragment of its pathway. Arrows are two-way because the pipeline did not curate directions.

1. D-fructose-1,6-bisphosphate D-glyceraldehyde-3-phosphate-lyase (glycerone-phosphate-forming), EC 4.1.2.13
   D-fructofuranose 1,6-bisphosphate(4-) <=> D-glyceraldehyde 3-phosphate + glycerone phosphate  (intracellular)
   Genes: CT215 or MetaCyc_GJU4_226_MONOMER

2. Sedoheptulose-7-phosphate:D-glyceraldehyde-3-phosphate glycolaldehyde transferase, EC 2.2.1.1
   sedoheptulose 7-phosphate(2-) + D-glyceraldehyde 3-phosphate <=> D-xylulose 5-phosphate(2-) + D-ribose 5-phosphate  (intracellular)
   Genes: CT750 or MetaCyc_GJU4_798_MONOMER

3. D-ribose-5-phosphate aldose-ketose-isomerase, EC 5.3.1.20, 5.3.1.6
   D-ribulose 5-phosphate(2-) <=> D-ribose 5-phosphate  (intracellular)
   Genes: CT213 or MetaCyc_GJU4_224_MONOMER

4. D-Ribulose-5-phosphate 3-epimerase, EC 5.1.3.1
   D-xylulose 5-phosphate(2-) <=> D-ribulose 5-phosphate(2-)  (intracellular)
   Genes: CT121 or MetaCyc_GJU4_125_MONOMER

5. 6-phospho-D-gluconate:NADP+ 2-oxidoreductase (decarboxylating), EC 1.1.1.-, 1.1.1.44
   CO(2) + D-ribulose 5-phosphate(2-) + NADPH <=> 6-phosphonatooxy-D-gluconate + NADP(+)  (intracellular)
   Genes: CT063 or MetaCyc_GJU4_67_MONOMER

6. 6-Phospho-D-glucono-1,5-lactone lactonohydrolase, EC 3.1.1.31
   H2O + 6-O-phosphono-D-glucono-1,5-lactone <=> H(+) + 6-phosphonatooxy-D-gluconate  (intracellular)
   Genes: CT186 or MetaCyc_GJU4_195_MONOMER

7. D-glucose-6-phosphate:NADP+ 1-oxidoreductase, EC 1.1.1.49
   H(+) + 6-O-phosphono-D-glucono-1,5-lactone + NADPH <=> NADP(+) + beta-D-glucose 6-phosphate(2-)  (intracellular)
   Genes: CT185 or MetaCyc_GJU4_194_MONOMER

8. alpha-D-Glucose 6-phosphate ketol-isomerase, EC 5.1.3.15, 5.3.1.9
   alpha-D-glucose 6-phosphate(2-) <=> beta-D-glucose 6-phosphate(2-)  (intracellular)
   Genes: CT378

9. D-glyceraldehyde 3-phosphate:NADP+ oxidoreductase, EC 1.2.1.9
   H2O + NADP(+) + D-glyceraldehyde 3-phosphate <=> 2 H(+) + 3-phospho-D-glycerate + NADPH  (intracellular)
   Genes: MetaCyc_GJU4_536_MONOMER

10. D-Fructose 6-phosphate:D-glyceraldehyde-3-phosphate glycolaldehyde transferase, EC 2.2.1.1
   D-xylulose 5-phosphate(2-) + D-erythrose 4-phosphate(2-) <=> D-glyceraldehyde 3-phosphate + beta-D-fructofuranose 6-phosphate(2-)  (intracellular)
   Genes: CT750 or MetaCyc_GJU4_798_MONOMER

11. sedoheptulose-7-phosphate:D-glyceraldehyde-3-phosphate glyceronetransferase, EC 2.2.1.2
   D-erythrose 4-phosphate(2-) + beta-D-fructofuranose 6-phosphate(2-) <=> sedoheptulose 7-phosphate(2-) + D-glyceraldehyde 3-phosphate  (intracellular)
   Genes: CT313 or MetaCyc_GJU4_327_MONOMER

12. ATP:D-fructose-6-phosphate 1-phosphotransferase, EC 2.7.1.11
   H(+) + D-fructofuranose 1,6-bisphosphate(4-) + ADP <=> ATP + beta-D-fructofuranose 6-phosphate(2-)  (intracellular)
   Genes: CT205

13. alpha-D-Glucose 6-phosphate ketol-isomerase, EC 5.3.1.9
   beta-D-fructofuranose 6-phosphate(2-) <=> alpha-D-glucose 6-phosphate(2-)  (intracellular)
   Genes: CT378 or MetaCyc_GJU4_399_MONOMER

14. D-Fructose-1,6-bisphosphate 1-phosphohydrolase, EC 3.1.3.11
   H2O + D-fructofuranose 1,6-bisphosphate(4-) <=> beta-D-fructofuranose 6-phosphate(2-) + phosphate  (intracellular)
   Genes: CT205

15. ADP:D-fructose-6-phosphate 1-phosphotransferase, EC 2.7.1.146
   H(+) + AMP + D-fructofuranose 1,6-bisphosphate(4-) <=> ADP + beta-D-fructofuranose 6-phosphate(2-)  (intracellular)
   Genes: CT205

Genes: CT215, MetaCyc_GJU4_226_MONOMER, CT205, CT378, MetaCyc_GJU4_399_MONOMER, CT750, MetaCyc_GJU4_798_MONOMER, CT213, MetaCyc_GJU4_224_MONOMER, CT121, MetaCyc_GJU4_125_MONOMER, CT063, MetaCyc_GJU4_67_MONOMER, CT186, MetaCyc_GJU4_195_MONOMER, CT185, MetaCyc_GJU4_194_MONOMER, CT313, MetaCyc_GJU4_327_MONOMER, MetaCyc_GJU4_536_MONOMER

Subsystem: Pentose phosphate pathway